JX_bin_40_pep (JianfengLiu1/Biohydrogen_GEMs_iMeta): Valine, leucine, and isoleucine metabolism
Organism: an organism or community that the file does not name
14 reactions and 6 genes.
The model file names no subsystems; reactions are grouped by the subsystem or pathway that their identifiers have in BiGG, VMH, KEGG or MetaCyc, so a group may be only a fragment of its pathway.

reaction | equation | compartment | EC | gene rule | PMID
ACLS: Acetolactate synthase | H+ + 2 Pyruvate → (S)-2-Acetolactate + CO2 | cytosol | 2.2.1.6 | JX_bin_40_GM000262 | -
KARA1: Ketol-acid reductoisomerase (2,3-dihydroxy-3-methylbutanoate) | (R)-2,3-Dihydroxy-3-methylbutanoate + NADP+ ⇌ (S)-2-Acetolactate + H+ + NADPH | cytosol | 1.1.1.383, 1.1.1.86 | JX_bin_40_GM000853 | -
DHAD1: Dihydroxy-acid dehydratase (2,3-dihydroxy-3-methylbutanoate) | (R)-2,3-Dihydroxy-3-methylbutanoate → 3-Methyl-2-oxobutanoate + H2O | cytosol | 4.2.1.9 | JX_bin_40_GM000591 | -
IPPS: 2-isopropylmalate synthase | 3-Methyl-2-oxobutanoate + Acetyl-CoA + H2O → 3-Carboxy-3-hydroxy-4-methylpentanoate + CoA + H+ | cytosol | 2.3.3.13 | - | -
IPPMIb: 2-isopropylmalate hydratase | 2-Isopropylmaleate + H2O ⇌ 3-Carboxy-3-hydroxy-4-methylpentanoate | cytosol | 4.2.1.33 | JX_bin_40_GM000593 | -
IPMD: 3-isopropylmalate dehydrogenase | 3-Carboxy-2-hydroxy-4-methylpentanoate + NAD+ → 3-Carboxy-4-methyl-2-oxopentanoate + H+ + NADH | cytosol | 1.1.1.85 | JX_bin_40_GM000592 | -
OMCDC: 2-Oxo-4-methyl-3-carboxypentanoate decarboxylation | 3-Carboxy-4-methyl-2-oxopentanoate + H+ → 4-Methyl-2-oxopentanoate + CO2 | cytosol | 1.1.1.85 | JX_bin_40_GM000592 (can also be spontaneous) | -
LEUTA: Leucine transaminase | 2-Oxoglutarate + L-Leucine ⇌ 4-Methyl-2-oxopentanoate + L-Glutamate | cytosol | 2.6.1.42, 2.6.1.6, 2.6.1.67 | - | -
IPPMIa: 3-isopropylmalate dehydratase | 3-Carboxy-2-hydroxy-4-methylpentanoate ⇌ 2-Isopropylmaleate + H2O | cytosol | 4.2.1.33 | JX_bin_40_GM000593 | -
THRD_L: L-threonine deaminase | L-Threonine → 2-Oxobutanoate + Ammonium | cytosol | 4.3.1.19 | JX_bin_40_GM000051 | -
ACHBS: 2-aceto-2-hydroxybutanoate synthase | 2-Oxobutanoate + H+ + Pyruvate → (S)-2-Aceto-2-hydroxybutanoate + CO2 | cytosol | 2.2.1.6 | JX_bin_40_GM000262 | -
KARA2: Ketol-acid reductoisomerase (2-Acetolactate) | (S)-2-Aceto-2-hydroxybutanoate + H+ + NADPH ⇌ (R)-2,3-Dihydroxy-3-methylpentanoate + NADP+ | cytosol | 1.1.1.86 | JX_bin_40_GM000853 | -
DHAD2: Dihydroxy-acid dehydratase (2,3-dihydroxy-3-methylpentanoate) | (R)-2,3-Dihydroxy-3-methylpentanoate → (S)-3-Methyl-2-oxopentanoate + H2O | cytosol | 4.2.1.9 | JX_bin_40_GM000591 | -
ilvg: Isoleucine biosynthesi step i | 2-Oxobutanoate + Hydroxy ethyl Thiamin diphosphate → (S)-2-Aceto-2-hydroxybutanoate + Thiamine diphosphate | cytosol | - | JX_bin_40_GM000262 | -

Genes: JX_bin_40_GM000262, JX_bin_40_GM000591, JX_bin_40_GM000592, JX_bin_40_GM000593, JX_bin_40_GM000853, JX_bin_40_GM000051